# Metabolic pathways - Borrelia turcica (part 2 of 2)
KEGG pathway btur01100
Organism: Borrelia turcica (Prokaryotes > Bacteria > Spirochaetota > Borrelia)
Genes are placed on KEGG's reference pathway by orthology. The organism may not use every step.

## Further reactions
* D-Fructose 6-phosphate <=> D-Fructose 1,6-bisphosphate. Diphosphate + D-Fructose 6-phosphate <=> Orthophosphate + D-Fructose 1,6-bisphosphate (R00764, EC 2.7.1.90). Catalysed by diphosphate-dependent phosphofructokinase: DB313_00110.
* GTP <=> Guanosine 3'-diphosphate 5'-triphosphate. ATP + GTP <=> AMP + Guanosine 3'-diphosphate 5'-triphosphate (R00429, EC 2.7.6.5). Catalysed by GTP diphosphokinase / guanosine-3',5'-bis(diphosphate) 3'-diphosphatase: DB313_00990.
* Guanosine 3',5'-bis(diphosphate) <=> GDP. Guanosine 3',5'-bis(diphosphate) + H2O <=> GDP + Diphosphate (R00336, EC 3.1.7.2). Catalysed by GTP diphosphokinase / guanosine-3',5'-bis(diphosphate) 3'-diphosphatase: DB313_00990.
* GDP <=> GTP. GTP + Pyruvate <=> GDP + Phosphoenolpyruvate (R00430, EC 2.7.1.40). Catalysed by pyruvate kinase: pyk.
* GTP <=> 3',5'-Cyclic GMP. GTP <=> 3',5'-Cyclic GMP + Diphosphate (R00434, EC 4.6.1.1). Catalysed by adenylate cyclase, class 2: cyaB (DB313_03785).
* Guanine <=> GMP. GMP + Diphosphate <=> Guanine + 5-Phospho-alpha-D-ribose 1-diphosphate (R01229, EC 2.4.2.8). Catalysed by hypoxanthine phosphoribosyltransferase: hpt (DB313_02180).
* Xanthine <=> Xanthosine 5'-phosphate. Xanthosine 5'-phosphate + Diphosphate <=> Xanthine + 5-Phospho-alpha-D-ribose 1-diphosphate (R02142, EC 2.4.2.8). Catalysed by hypoxanthine phosphoribosyltransferase: hpt.
* Xanthosine <=> Xanthine. Xanthosine + Orthophosphate <=> Xanthine + alpha-D-Ribose 1-phosphate (R02297, EC 2.4.2.1). Catalysed by purine-nucleoside phosphorylase: DB313_03855.
* dGTP <=> dGMP. dGTP + H2O <=> dGMP + Diphosphate (R01855, EC 3.6.1.-). Catalysed by XTP/dITP diphosphohydrolase: rdgB (DB313_01270).
* Deoxyguanosine <=> Guanine. Deoxyguanosine + Orthophosphate <=> Guanine + 2-Deoxy-D-ribose 1-phosphate (R01969, EC 2.4.2.1). Catalysed by purine-nucleoside phosphorylase: DB313_03855.
* Folinic acid <=> 5,10-Methenyltetrahydrofolate. ATP + Folinic acid + H+ <=> ADP + Orthophosphate + 5,10-Methenyltetrahydrofolate (R02301, EC 6.3.3.2). Catalysed by 5-formyltetrahydrofolate cyclo-ligase: DB313_01645.
* Tetrahydrofolate <=> 10-Formyltetrahydrofolate. L-Methionyl-tRNA + 10-Formyltetrahydrofolate <=> Tetrahydrofolate + N-Formylmethionyl-tRNA (R03940, EC 2.1.2.9). Catalysed by methionyl-tRNA formyltransferase: fmt (DB313_00330).
* Thiosulfate <=> Sulfite. Thiosulfate + Cyanide ion <=> Sulfite + Thiocyanate (R01931, EC 2.8.1.1). Catalysed by thiosulfate sulfurtransferase: DB313_00090.
* Adenosine <=> Adenine. Adenosine + Orthophosphate <=> Adenine + alpha-D-Ribose 1-phosphate (R01561, EC 2.4.2.1). Catalysed by purine-nucleoside phosphorylase: DB313_03855; purine-nucleoside/S-methyl-5'-thioadenosine phosphorylase / adenosine deaminase: pgeF.
* AMP <=> Adenine. AMP + Diphosphate <=> Adenine + 5-Phospho-alpha-D-ribose 1-diphosphate (R00190, EC 2.4.2.7). Catalysed by adenine phosphoribosyltransferase: DB313_04075.
* ATP <=> 3',5'-Cyclic AMP. ATP <=> 3',5'-Cyclic AMP + Diphosphate (R00089, EC 4.6.1.1). Catalysed by adenylate cyclase, class 2: cyaB.
* dATP <=> dADP. dATP + Pyruvate <=> dADP + Phosphoenolpyruvate (R01138, EC 2.7.1.40). Catalysed by pyruvate kinase: pyk.
* dADP <=> dAMP. ATP + dAMP <=> ADP + dADP (R01547, EC 2.7.4.3). Catalysed by adenylate kinase: DB313_02130.
* Deoxyadenosine <=> Adenine. Deoxyadenosine + Orthophosphate <=> Adenine + 2-Deoxy-D-ribose 1-phosphate (R02557, EC 2.4.2.1). Catalysed by purine-nucleoside phosphorylase: DB313_03855.
* Hydrogen sulfide <=> Sulfur. Hydrogen sulfide + NAD+ <=> Sulfur + NADH + H+ (R10419, EC 1.8.1.18). Catalysed by CoA-dependent NAD(P)H sulfur oxidoreductase: DB313_03810.
* Hydrogen sulfide <=> Sulfur. Hydrogen sulfide + NADP+ <=> Sulfur + NADPH + H+ (R10438, EC 1.8.1.18). Catalysed by CoA-dependent NAD(P)H sulfur oxidoreductase: DB313_03810.
* 1-(5'-Phosphoribosyl)-5-amino-4-imidazolecarboxamide <=> 5-Amino-4-imidazolecarboxyamide. 1-(5'-Phosphoribosyl)-5-amino-4-imidazolecarboxamide + Diphosphate <=> 5-Amino-4-imidazolecarboxyamide + 5-Phospho-alpha-D-ribose 1-diphosphate (R04378, EC 2.4.2.7). Catalysed by adenine phosphoribosyltransferase: DB313_04075.
* Hypoxanthine <=> Deoxyinosine. Deoxyinosine + Orthophosphate <=> Hypoxanthine + 2-Deoxy-D-ribose 1-phosphate (R02748, EC 2.4.2.1). Catalysed by purine-nucleoside phosphorylase: DB313_03855.
* IMP <=> Hypoxanthine. IMP + Diphosphate <=> Hypoxanthine + 5-Phospho-alpha-D-ribose 1-diphosphate (R01132, EC 2.4.2.8). Catalysed by hypoxanthine phosphoribosyltransferase: hpt.
* Dimethylallyl diphosphate <=> tRNA containing 6-isopentenyladenosine. Dimethylallyl diphosphate + tRNA adenine <=> Diphosphate + tRNA containing 6-isopentenyladenosine (R01122, EC 2.5.1.75). Catalysed by tRNA dimethylallyltransferase: DB313_04310.
* D-Fructose 1-phosphate <=> Glycerone phosphate. D-Fructose 1-phosphate <=> Glycerone phosphate + D-Glyceraldehyde (R02568, EC 4.1.2.13). Catalysed by fructose-bisphosphate aldolase, class II: fbaA.
* D-Fructose 1-phosphate <=> D-Fructose 1,6-bisphosphate. ATP + D-Fructose 1-phosphate <=> ADP + D-Fructose 1,6-bisphosphate (R13203, EC 2.7.1.56). Catalysed by 1-phosphofructokinase: pfkB (DB313_03305).
* D-Fructose <=> D-Fructose 1-phosphate. Protein N(pi)-phospho-L-histidine + D-Fructose <=> Protein histidine + D-Fructose 1-phosphate (R03232, EC 2.7.1.202). Catalysed by fructose PTS system EIIBC or EIIC component: DB313_02085, DB313_03300.
* alpha-D-Glucose 6-phosphate <=> alpha-D-Glucose. Protein N(pi)-phospho-L-histidine + D-Glucose <=> Protein histidine + alpha-D-Glucose 6-phosphate (R02738, EC 2.7.1.199). Catalysed by sugar PTS system EIIA component: DB313_02920; maltose/glucose PTS system EIICB component: DB313_00595, DB313_03380, DB313_05855, DB313_05860.
* CTP <=> CMP. CTP + H2O <=> CMP + Diphosphate (R00515, EC 3.6.1.-). Catalysed by nucleoside triphosphate pyrophosphatase: DB313_00635.
* Cytidine <=> Uridine. Cytidine + H2O <=> Uridine + Ammonia (R01878, EC 3.5.4.5). Catalysed by cytidine deaminase: cdd (DB313_03235).
* CMP <=> Cytidine. ATP + Cytidine <=> ADP + CMP (R00513, EC 2.7.1.48). Catalysed by uridine kinase: udk (DB313_00085).
* CMP <=> Cytidine. UTP + Cytidine <=> UDP + CMP (R00516). Catalysed by uridine kinase: udk.
* CMP <=> Cytidine. GTP + Cytidine <=> GDP + CMP (R00517, EC 2.7.1.48). Catalysed by uridine kinase: udk.
* CMP <=> Cytidine. dATP + Cytidine <=> dADP + CMP (R01548). Catalysed by uridine kinase: udk.
* CMP <=> Cytidine. dGTP + Cytidine <=> dGDP + CMP (R02091). Catalysed by uridine kinase: udk.
* CMP <=> Cytidine. dCTP + Cytidine <=> dCDP + CMP (R02371). Catalysed by uridine kinase: udk.
* CMP <=> Cytidine. dUTP + Cytidine <=> dUDP + CMP (R02372). Catalysed by uridine kinase: udk.
* CDP <=> CMP. ATP + CMP <=> ADP + CDP (R00512, EC 2.7.4.25). Catalysed by CMP/dCMP kinase: cmk (DB313_00660), DB313_04300.
* dUDP <=> dUMP. ATP + dUMP <=> ADP + dUDP (R02098, EC 2.7.4.9). Catalysed by dTMP kinase: tmk.
* L-Serine <=> 5,10-Methylenetetrahydromethanopterin. L-Serine + 5,6,7,8-Tetrahydromethanopterin <=> 5,10-Methylenetetrahydromethanopterin + Glycine + H2O (R09099, EC 2.1.2.1). Catalysed by glycine hydroxymethyltransferase: glyA.
* Chitobiose <=> N-Acetyl-D-glucosamine. Chitobiose + H2O <=> 2 N-Acetyl-D-glucosamine (R00022, EC 3.2.1.52). Catalysed by beta-N-acetylhexosaminidase: DB313_00020, DB313_03245.
* alpha-D-Ribose 1-phosphate <=> D-Ribose 5-phosphate (R01057, EC 5.4.2.2). Catalysed by phosphoglucomutase: DB313_00030.
* UMP <=> UTP. UTP + H2O <=> UMP + Diphosphate (R00662, EC 3.6.1.-). Catalysed by nucleoside triphosphate pyrophosphatase: DB313_00635.
* UMP <=> Uridine. UTP + Uridine <=> UDP + UMP (R00967). Catalysed by uridine kinase: udk.
* UMP <=> Uridine. GTP + Uridine <=> GDP + UMP (R00968, EC 2.7.1.48). Catalysed by uridine kinase: udk.
* UMP <=> Uridine. ITP + Uridine <=> IDP + UMP (R00970). Catalysed by uridine kinase: udk.
* UMP <=> Uridine. dGTP + Uridine <=> dGDP + UMP (R01880). Catalysed by uridine kinase: udk.
* UMP <=> Uridine. dTTP + Uridine <=> dTDP + UMP (R02097). Catalysed by uridine kinase: udk.
* UMP <=> Uridine. dCTP + Uridine <=> dCDP + UMP (R02327). Catalysed by uridine kinase: udk.
* UMP <=> Uridine. dUTP + Uridine <=> dUDP + UMP (R02332). Catalysed by uridine kinase: udk.
* Thiamin diphosphate <=> Thiamin monophosphate. Thiamin diphosphate + H2O <=> Thiamin monophosphate + Orthophosphate (R00615, EC 3.6.1.-). Catalysed by ribosome biogenesis GTPase / thiamine phosphate phosphatase: rsgA.
* Thiamin diphosphate <=> Thiamin triphosphate. Thiamin diphosphate + ADP <=> Thiamin triphosphate + AMP (R11319, EC 2.7.4.3). Catalysed by adenylate kinase: DB313_02130.
* meso-2,6-Diaminoheptanedioate <=> UDP-N-acetylmuramoyl-L-alanyl-gamma-D-glutamyl-meso-2,6-diaminopimelate. ATP + UDP-N-acetylmuramoyl-L-alanyl-D-glutamate + meso-2,6-Diaminoheptanedioate <=> ADP + Orthophosphate + UDP-N-acetylmuramoyl-L-alanyl-gamma-D-glutamyl-meso-2,6-diaminopimelate (R02788, EC 6.3.2.13). Catalysed by UDP-N-acetylmuramoyl-L-alanyl-D-glutamate--2,6-diaminopimelate ligase: DB313_01005.
* UDP-N-acetylmuramoyl-L-alanyl-gamma-D-glutamyl-meso-2,6-diaminopimelate <=> UDP-N-acetylmuramoyl-L-alanyl-D-glutamyl-6-carboxy-L-lysyl-D-alanyl-D-alanine. ATP + UDP-N-acetylmuramoyl-L-alanyl-gamma-D-glutamyl-meso-2,6-diaminopimelate + D-Alanyl-D-alanine <=> ADP + Orthophosphate + UDP-N-acetylmuramoyl-L-alanyl-D-glutamyl-6-carboxy-L-lysyl-D-alanyl-D-alanine (R04617, EC 6.3.2.10). Catalysed by UDP-N-acetylmuramoyl-tripeptide--D-alanyl-D-alanine ligase: DB313_01565.
* UDP-N-acetylmuramoyl-L-alanyl-D-glutamyl-6-carboxy-L-lysyl-D-alanyl-D-alanine <=> Undecaprenyl-diphospho-N-acetylmuramoyl-L-alanyl-D-glutamyl-meso-2,6-diaminopimeloyl-D-alanyl-D-alanine. UDP-N-acetylmuramoyl-L-alanyl-D-glutamyl-6-carboxy-L-lysyl-D-alanyl-D-alanine + di-trans,poly-cis-Undecaprenyl phosphate <=> UMP + Undecaprenyl-diphospho-N-acetylmuramoyl-L-alanyl-D-glutamyl-meso-2,6-diaminopimeloyl-D-alanyl-D-alanine (R05630, EC 2.7.8.13). Catalysed by phospho-N-acetylmuramoyl-pentapeptide-transferase: DB313_01560.
* Undecaprenyl-diphospho-N-acetylmuramoyl-L-alanyl-D-glutamyl-meso-2,6-diaminopimeloyl-D-alanyl-D-alanine <=> Undecaprenyl-diphospho-N-acetylmuramoyl-(N-acetylglucosamine)-L-alanyl-D-glutamyl-meso-2,6-diaminopimeloyl-D-alanyl-D-alanine. Undecaprenyl-diphospho-N-acetylmuramoyl-L-alanyl-D-glutamyl-meso-2,6-diaminopimeloyl-D-alanyl-D-alanine + UDP-N-acetyl-alpha-D-glucosamine <=> Undecaprenyl-diphospho-N-acetylmuramoyl-(N-acetylglucosamine)-L-alanyl-D-glutamyl-meso-2,6-diaminopimeloyl-D-alanyl-D-alanine + UDP (R05032, EC 2.4.1.227). Catalysed by UDP-N-acetylglucosamine--N-acetylmuramyl-(pentapeptide) pyrophosphoryl-undecaprenol N-acetylglucosamine transferase: murG (DB313_04020).
* alpha,alpha'-Trehalose 6-phosphate <=> D-Glucose. H2O + alpha,alpha'-Trehalose 6-phosphate <=> D-Glucose + D-Glucose 6-phosphate (R00837, EC 3.2.1.122). Catalysed by maltose-6'-phosphate glucosidase: DB313_02205.
* Nicotinate D-ribonucleotide <=> Nicotinate. Nicotinate D-ribonucleotide + Diphosphate + ADP + Orthophosphate <=> Nicotinate + 5-Phospho-alpha-D-ribose 1-diphosphate + ATP + H2O + H+ (R01724, EC 6.3.4.21). Catalysed by nicotinate phosphoribosyltransferase: DB313_03330.
* Nicotinate <=> Nicotinamide. Nicotinamide + H2O <=> Nicotinate + Ammonia (R01268, EC 3.5.1.19). Catalysed by nicotinamidase/pyrazinamidase: DB313_05295.
* Nicotinate D-ribonucleoside <=> Nicotinate. Nicotinate D-ribonucleoside + Orthophosphate <=> Nicotinate + alpha-D-Ribose 1-phosphate + H+ (R02295, EC 2.4.2.1). Catalysed by purine-nucleoside phosphorylase: DB313_03855.
* NAD+ <=> NADP+. ATP + NAD+ <=> ADP + NADP+ (R00104, EC 2.7.1.23). Catalysed by NAD+ kinase: DB313_01600.
* dGDP <=> dGTP. dGTP + Pyruvate <=> dGDP + Phosphoenolpyruvate (R01858, EC 2.7.1.40). Catalysed by pyruvate kinase: pyk.
* dCDP <=> dCMP. ATP + dCMP <=> ADP + dCDP (R01665, EC 2.7.4.25). Catalysed by CMP/dCMP kinase: cmk, DB313_04300.
* L-Alanine <=> D-Alanine (R00401, EC 5.1.1.1). Catalysed by alanine racemase: alr (DB313_00800).
* L-Citrulline <=> L-Arginine. L-Arginine + H2O <=> L-Citrulline + Ammonia (R00552, EC 3.5.3.6). Catalysed by arginine deiminase: arcA (DB313_04430).
* Pyridoxamine phosphate <=> Pyridoxamine. ATP + Pyridoxamine <=> ADP + Pyridoxamine phosphate (R02493, EC 2.7.1.35). Catalysed by pyridoxine kinase: DB313_04025.
* Thymidine <=> dTMP. ATP + Thymidine <=> ADP + dTMP (R01567, EC 2.7.1.21). Catalysed by thymidine kinase: DB313_04155.
* dTTP <=> dTMP. dTTP + H2O <=> dTMP + Diphosphate (R11323, EC 3.6.1.-). Catalysed by nucleoside triphosphate pyrophosphatase: DB313_00635.
* Maltose <=> D-Glucose. Amylose + n D-Glucose <=> n Maltose (R05196, EC 2.4.1.25). Catalysed by 4-alpha-glucanotransferase: malQ.
* Propanoate <=> Propanoyl phosphate. ATP + Propanoate <=> ADP + Propanoyl phosphate (R01353, EC 2.7.2.1). Catalysed by acetate kinase: DB313_03260.
* D-Tagatose 6-phosphate <=> D-Tagatose 1,6-bisphosphate. D-Tagatose 6-phosphate + ATP <=> D-Tagatose 1,6-bisphosphate + ADP (R03236, EC 2.7.1.11). Catalysed by 6-phosphofructokinase 1: DB313_03805.
* D-Tagatose 6-phosphate <=> D-Tagatose 1,6-bisphosphate. CTP + D-Tagatose 6-phosphate <=> CDP + D-Tagatose 1,6-bisphosphate (R03237, EC 2.7.1.11). Catalysed by 6-phosphofructokinase 1: DB313_03805.
* D-Tagatose 6-phosphate <=> D-Tagatose 1,6-bisphosphate. UTP + D-Tagatose 6-phosphate <=> UDP + D-Tagatose 1,6-bisphosphate (R03238, EC 2.7.1.11). Catalysed by 6-phosphofructokinase 1: DB313_03805.
* D-Tagatose 6-phosphate <=> D-Tagatose 1,6-bisphosphate. ITP + D-Tagatose 6-phosphate <=> IDP + D-Tagatose 1,6-bisphosphate (R03239, EC 2.7.1.11). Catalysed by 6-phosphofructokinase 1: DB313_03805.
* 3'-Phosphoadenylyl sulfate <=> Adenylyl sulfate. 3'-Phosphoadenylyl sulfate + H2O <=> Adenylyl sulfate + Orthophosphate (R00508, EC 3.1.3.7). Catalysed by bifunctional oligoribonuclease and PAP phosphatase NrnA: DB313_03240.
* sn-Glycerol 3-phosphate <=> Glycerone phosphate. sn-Glycerol 3-phosphate + NAD+ <=> Glycerone phosphate + NADH + H+ (R00842, EC 1.1.1.94). Catalysed by glycerol-3-phosphate dehydrogenase (NAD(P)+): DB313_01875.
* sn-Glycerol 3-phosphate <=> Glycerone phosphate. sn-Glycerol 3-phosphate + NADP+ <=> Glycerone phosphate + NADPH + H+ (R00844, EC 1.1.1.94). Catalysed by glycerol-3-phosphate dehydrogenase (NAD(P)+): DB313_01875.
* sn-Glycerol 3-phosphate <=> Glycerol. ATP + Glycerol <=> ADP + sn-Glycerol 3-phosphate (R00847, EC 2.7.1.30). Catalysed by glycerol kinase: glpK (DB313_01235).
* sn-Glycerol 3-phosphate <=> Glycerone phosphate. sn-Glycerol 3-phosphate + FAD <=> Glycerone phosphate + FADH2 (R00848, EC 1.1.5.3). Catalysed by glycerol-3-phosphate dehydrogenase: DB313_01250.
* 1,2-Diacyl-sn-glycerol <=> 1,2-Diacyl-3-alpha-D-glucosyl-sn-glycerol. UDP-glucose + 1,2-Diacyl-sn-glycerol <=> UDP + 1,2-Diacyl-3-alpha-D-glucosyl-sn-glycerol (R10850, EC 2.4.1.337). Catalysed by 1,2-diacylglycerol 3-alpha-glucosyltransferase: DB313_02365.
* N-Acetyl-D-glucosamine 6-phosphate <=> D-Glucosamine 6-phosphate. N-Acetyl-D-glucosamine 6-phosphate + H2O <=> D-Glucosamine 6-phosphate + Acetate (R02059, EC 3.5.1.25). Catalysed by N-acetylglucosamine-6-phosphate deacetylase: nagA (DB313_00755).
* N-Acetyl-D-glucosamine 6-phosphate <=> N-Acetyl-D-mannosamine 6-phosphate (R02087, EC 5.1.3.9). Catalysed by N-acylglucosamine-6-phosphate 2-epimerase: DB313_03375.
* CDP-diacylglycerol <=> Phosphatidylglycerophosphate. CDP-diacylglycerol + sn-Glycerol 3-phosphate <=> CMP + Phosphatidylglycerophosphate (R01801, EC 2.7.8.5). Catalysed by CDP-diacylglycerol---glycerol-3-phosphate 3-phosphatidyltransferase: pgsA (DB313_03775).
* D-Glucose 6-phosphate <=> D-Fructose 6-phosphate (R00771, EC 5.3.1.9). Catalysed by glucose-6-phosphate isomerase: pgi.
* Cys-Gly <=> Glycine + L-Cysteine. Cys-Gly + H2O <=> L-Cysteine + Glycine (R00899, EC 3.4.13.-). Catalysed by dipeptidase D: DB313_03170.
* R-S-Cysteinylglycine <=> S-Substituted L-cysteine. R-S-Cysteinylglycine + H2O <=> S-Substituted L-cysteine + Glycine (R04951, EC 3.4.13.-). Catalysed by dipeptidase D: DB313_03170.
* Glutathione disulfide <=> Glutathione. Hydrogen peroxide + 2 Glutathione <=> Glutathione disulfide + 2 H2O (R00274, EC 1.11.1.9). Catalysed by glutathione peroxidase: DB313_02725.
* ITP <=> IMP. ITP + H2O <=> IMP + Diphosphate (R00720, EC 3.6.1.66). Catalysed by XTP/dITP diphosphohydrolase: rdgB.
* ITP <=> IDP. ATP + IDP <=> ADP + ITP (R00722, EC 2.7.4.6). Catalysed by nucleoside-diphosphate kinase: DB313_02440.
* Maltose 6'-phosphate <=> D-Glucose 6-phosphate. H2O + Maltose 6'-phosphate <=> D-Glucose + D-Glucose 6-phosphate (R00838, EC 3.2.1.122). Catalysed by maltose-6'-phosphate glucosidase: DB313_02205.
* (R)-S-Lactoylglutathione <=> (R)-Lactate. (R)-S-Lactoylglutathione + H2O <=> Glutathione + (R)-Lactate (R01736, EC 3.1.2.6). Catalysed by hydroxyacylglutathione hydrolase: DB313_03600.
* Nicotinamide-beta-riboside <=> Nicotinamide. Nicotinamide-beta-riboside + Orthophosphate <=> Nicotinamide + alpha-D-Ribose 1-phosphate (R02294, EC 2.4.2.1). Catalysed by purine-nucleoside phosphorylase: DB313_03855.
* Nicotinamide D-ribonucleotide <=> NAD+. ATP + Nicotinamide D-ribonucleotide <=> Diphosphate + NAD+ (R00137, EC 2.7.7.18). Catalysed by nicotinate-nucleotide adenylyltransferase: nadD.
* Deoxycytidine <=> Deoxyuridine. Deoxycytidine + H2O <=> Deoxyuridine + Ammonia (R02485, EC 3.5.4.5). Catalysed by cytidine deaminase: cdd.
* Deoxyuridine <=> dUMP. ATP + Deoxyuridine <=> ADP + dUMP (R02099, EC 2.7.1.21). Catalysed by thymidine kinase: DB313_04155.
* Deoxyuridine <=> Uracil. Deoxyuridine + Orthophosphate <=> Uracil + 2-Deoxy-D-ribose 1-phosphate (R02484, EC 2.4.2.1). Catalysed by purine-nucleoside phosphorylase: DB313_03855.
* beta-D-Fructose 6-phosphate <=> alpha-D-Glucose 6-phosphate. alpha-D-Glucose 6-phosphate <=> beta-D-Fructose 6-phosphate (R02740, EC 5.3.1.9). Catalysed by glucose-6-phosphate isomerase: pgi.
* UDP-N-acetylmuramoyl-L-alanine <=> UDP-N-acetylmuramoyl-L-alanyl-D-glutamate. ATP + UDP-N-acetylmuramoyl-L-alanine + D-Glutamate <=> ADP + Orthophosphate + UDP-N-acetylmuramoyl-L-alanyl-D-glutamate (R02783, EC 6.3.2.9). Catalysed by UDP-N-acetylmuramoylalanine--D-glutamate ligase: murD (DB313_03060).
* UDP-N-acetylmuramoyl-L-alanyl-gamma-D-glutamyl-L-lysine <=> UDPMurNAc(oyl-L-Ala-D-gamma-Glu-L-Lys-D-Ala-D-Ala). ATP + UDP-N-acetylmuramoyl-L-alanyl-gamma-D-glutamyl-L-lysine + D-Alanyl-D-alanine <=> ADP + Orthophosphate + UDPMurNAc(oyl-L-Ala-D-gamma-Glu-L-Lys-D-Ala-D-Ala) (R04573, EC 6.3.2.10). Catalysed by UDP-N-acetylmuramoyl-tripeptide--D-alanyl-D-alanine ligase: DB313_01565.
* UDPMurNAc(oyl-L-Ala-D-gamma-Glu-L-Lys-D-Ala-D-Ala) <=> MurAc(oyl-L-Ala-D-gamma-Glu-L-Lys-D-Ala-D-Ala)-diphospho-undecaprenol. UDPMurNAc(oyl-L-Ala-D-gamma-Glu-L-Lys-D-Ala-D-Ala) + di-trans,poly-cis-Undecaprenyl phosphate <=> UMP + MurAc(oyl-L-Ala-D-gamma-Glu-L-Lys-D-Ala-D-Ala)-diphospho-undecaprenol (R05629, EC 2.7.8.13). Catalysed by phospho-N-acetylmuramoyl-pentapeptide-transferase: DB313_01560.
* MurAc(oyl-L-Ala-D-gamma-Glu-L-Lys-D-Ala-D-Ala)-diphospho-undecaprenol <=> Undecaprenyl-diphospho-N-acetylmuramoyl-(N-acetylglucosamine)-L-alanyl-gamma-D-glutamyl-L-lysyl-D-alanyl-D-alanine. MurAc(oyl-L-Ala-D-gamma-Glu-L-Lys-D-Ala-D-Ala)-diphospho-undecaprenol + UDP-N-acetyl-alpha-D-glucosamine <=> Undecaprenyl-diphospho-N-acetylmuramoyl-(N-acetylglucosamine)-L-alanyl-gamma-D-glutamyl-L-lysyl-D-alanyl-D-alanine + UDP (R05662, EC 2.4.1.227). Catalysed by UDP-N-acetylglucosamine--N-acetylmuramyl-(pentapeptide) pyrophosphoryl-undecaprenol N-acetylglucosamine transferase: murG.
* XTP <=> Xanthosine 5'-phosphate. XTP + H2O <=> Xanthosine 5'-phosphate + Diphosphate (R02720, EC 3.6.1.66). Catalysed by XTP/dITP diphosphohydrolase: rdgB.
* Pantetheine <=> Pantetheine 4'-phosphate. ATP + Pantetheine <=> ADP + Pantetheine 4'-phosphate (R02971, EC 2.7.1.33). Catalysed by type III pantothenate kinase: DB313_02750.
* 3-Mercaptolactate <=> Mercaptopyruvate. 3-Mercaptolactate + NAD+ <=> Mercaptopyruvate + NADH + H+ (R03104, EC 1.1.1.27). Catalysed by L-lactate dehydrogenase: DB313_00440.
* UDP-N-acetylmuramoyl-L-alanine <=> UDP-N-acetylmuramate. ATP + UDP-N-acetylmuramate + L-Alanine <=> ADP + Orthophosphate + UDP-N-acetylmuramoyl-L-alanine (R03193, EC 6.3.2.8). Catalysed by UDP-N-acetylmuramate--alanine ligase: DB313_04290.
* 2',3'-Cyclic AMP <=> 3'-AMP. 2',3'-Cyclic AMP + H2O <=> 3'-AMP (R03537, EC 3.1.4.16). Catalysed by 2',3'-cyclic-nucleotide 2'-phosphodiesterase: DB313_02650.
* 2',3'-Cyclic UMP <=> 3'-UMP. 2',3'-Cyclic UMP + H2O <=> 3'-UMP (R03538, EC 3.1.4.16). Catalysed by 2',3'-cyclic-nucleotide 2'-phosphodiesterase: DB313_02650.
* Carbamate <=> Carbamoyl phosphate. ATP + Carbamate <=> ADP + Carbamoyl phosphate (R01395, EC 2.7.2.2). Catalysed by carbamate kinase: arcC.
* L-Selenocysteine <=> L-Alanine + Hydrogen selenide. L-Selenocysteine + Reduced acceptor <=> Hydrogen selenide + L-Alanine + Acceptor (R03599, EC 4.4.1.16). Catalysed by cysteine desulfurase / selenocysteine lyase: DB313_00425.
* Glutaminyl-tRNA <=> L-Glutamyl-tRNA(Gln). Glutaminyl-tRNA + L-Glutamate + Orthophosphate + ADP <=> L-Glutamyl-tRNA(Gln) + L-Glutamine + ATP + H2O (R03905, EC 6.3.5.7). Catalysed by aspartyl-tRNA(Asn)/glutamyl-tRNA(Gln) amidotransferase subunit A: DB313_01755; aspartyl-tRNA(Asn)/glutamyl-tRNA(Gln) amidotransferase subunit C: DB313_01760.
* 2',3'-Cyclic CMP <=> 3'-CMP. 2',3'-Cyclic CMP + H2O <=> 3'-CMP (R03929, EC 3.1.4.16). Catalysed by 2',3'-cyclic-nucleotide 2'-phosphodiesterase: DB313_02650.
* L-Selenomethionine <=> Selenomethionyl-tRNA(Met). ATP + L-Selenomethionine + tRNA(Met) <=> AMP + Diphosphate + Selenomethionyl-tRNA(Met) (R04773, EC 6.1.1.10). Catalysed by methionyl-tRNA synthetase: DB313_03070.
* 2',3'-Cyclic GMP <=> Guanosine 3'-phosphate. 2',3'-Cyclic GMP + H2O <=> Guanosine 3'-phosphate (R05135, EC 3.1.4.16). Catalysed by 2',3'-cyclic-nucleotide 2'-phosphodiesterase: DB313_02650.

## Other genes on the map
* DB313_00495: V-type ATP synthase subunit E [K02121]
* DB313_00470: V-type ATP synthase subunit I [K02123]
* DB313_00465: V-type ATP synthase subunit K [K02124]
* DB313_00760: glucosamine-6-phosphate deaminase [K02564; EC 3.5.99.6]
* DB313_00695: penicillin-binding protein [K03587; EC 3.4.16.4]
* DB313_03830: penicillin-binding protein [K05366; EC 2.4.99.28, 3.4.16.4]
* mrdA (DB313_03760): penicillin-binding protein 2 [K05515; EC 3.4.16.4]
* DB313_03155: D-alanyl-D-alanine carboxypeptidase [K07258; EC 3.4.16.4]
* DB313_03045: D-alanyl-D-alanine carboxypeptidase [K07260; EC 3.4.17.14]

## Modules complete in this genome
* Adenine ribonucleotide biosynthesis, IMP => ADP,ATP (M00049)
* Pyrimidine ribonucleotide biosynthesis, UMP => UDP/UTP,CDP/CTP (M00052)
* Deoxyribonucleotide biosynthesis, ADP/GDP/CDP/UDP => dATP/dGTP/dCTP/dUTP (M00053)
* beta-Oxidation, acyl-CoA synthesis (M00086)
* Glycolysis, core module involving three-carbon compounds (M00002)
* PRPP biosynthesis, ribose-5P => PRPP (M00005)
* Pentose phosphate pathway, oxidative phase, glucose-6P => ribulose-5P (M00006)
* Coenzyme A biosynthesis, pantothenate => CoA (M00120)
* Phosphate acetyltransferase-acetate kinase pathway, acetyl-CoA => acetate (M00579)
* Sulfur reduction, sulfur => sulfide (M00986)
